One subsystem of 208480.4 (emmamglass/ProbioticsAndWomensHealth), a genome-scale metabolic model of Bowdeniella nasicola: 7 reactions and 4 genes.
The model file names no subsystems; reactions are grouped by the subsystem or pathway that their identifiers have in BiGG, VMH, KEGG or MetaCyc, so a group may be only a fragment of its pathway.
The model names genes by KEGG entries, such as hho:HydHO_1198. These are probably homologs, not this organism's own genes.

reaction | equation | compartment | EC | gene rule | PMID
4-carboxymethylenebut-2-en-4-olide lactonohydrolase | trans-4-Carboxymethylenebut-2-en-4-olide + H2O ⇌ Maleylacetate + H+ | cytosol | 3.1.1.45 | hho:HydHO_1198 or bop:AXW83_24190 | -
4-Carboxymethylenebut-2-en-4-olide lactonohydrolase | 4-Carboxymethylenebut-2-en-4-olide + H2O ⇌ H+ + Maleylacetate | cytosol | 3.1.1.45 | hho:HydHO_1198 or bop:AXW83_24190 | -
4-carboxymethylenebut-2-en-4-olide lactonohydrolase | 2,5-Dichloro-carboxymethylenebut-2-en-4-olide + H2O → 2,5-Dichloro-4-oxohex-2-enedioate + H+ | cytosol | 3.1.1.45 | hho:HydHO_1198 or bop:AXW83_24190 | -
2,3,5-trichlorodienelactone lactonohydrolase | 2,3,5-Trichlorodienelactone + H2O → 2,3,5-Trichloromaleylacetate + H+ | cytosol | 3.1.1.45 | hho:HydHO_1198 or bop:AXW83_24190 | -
Protoanemonin lactonohydrolase | Protoanemonin + H2O ⇌ cis-Acetylacrylate + H+ | cytosol | 3.1.1.45 | hho:HydHO_1198 or bop:AXW83_24190 | -
Chloroacetic acid halidohydrolase | Chloroacetic acid + H2O ⇌ Cl- + Glycolate + H+ | cytosol | 3.8.1.2, 3.8.1.3 | bcv:Bcav_2047 | -
rxn03706 | 4-Chlorocatechol + O2 → 5-Chloro-2-hydroxymuconic semialdehyde + H+ | cytosol | 1.13.11.2 | fsl:EJO69_09705 | -

Genes: hho:HydHO_1198, bop:AXW83_24190, bcv:Bcav_2047, fsl:EJO69_09705

Subsystem: Chlorocyclohexane and chlorobenzene degradation